Burkholderia.gladioli_3_model (LanCong07/maize): Xenobiotic tolerance
Organism: Burkholderia gladioli
9 reactions and 1 gene.
The model file names no subsystems; reactions are grouped by the subsystem or pathway that their identifiers have in BiGG, VMH, KEGG or MetaCyc, so a group may be only a fragment of its pathway.

1. TNT nitroreductase 4 Hydroxylamino 2 6 dinitrotoluene (TNTR1x)
   H+ + 2 NADH + 2 4 6 Trinitrotoluene -> 4 Hydroxylamino 2 6 dinitrotoluene + H2O + 2 NAD+  (cytosol)

2. 2 4 6 dinitrotoluene meisenheimer dihydrideTNT derived hydroxylamines condensation (TNTHAC1)
   4 Hydroxylamino 2 6 dinitrotoluene + 2 4 6 trinitrotoluene Meisenheimer dihydride complex -> N N bis 3 5 dinitrotolyl amine + H2O + Nitrite  (cytosol)
   Genes: none (spontaneous)

3. N N bis 3 5 dinitrotolyl  amine extrusion pump (DNTAep)
   N N bis 3 5 dinitrotolyl amine [cytosol] + H+ [periplasm] -> N N bis 3 5 dinitrotolyl amine [extracellular space] + H+ [cytosol]
   Genes: bin4_fa_42

4. TNT nitroreductase 2 Hydroxylamino 4 6 dinitrotoluene (TNTR2x)
   H+ + 2 NADH + 2 4 6 Trinitrotoluene -> 2 Hydroxylamino 4 6 dinitrotoluene + H2O + 2 NAD+  (cytosol)

5. 2 4 6 dinitrotoluene meisenheimer dihydrideTNT derived hydroxylamines condensation (TNTHAC2)
   2 Hydroxylamino 4 6 dinitrotoluene + 2 4 6 trinitrotoluene Meisenheimer dihydride complex -> N 2 methyl 3 5 dinitrophenyl 4 methyl 3 5 dinitroaniline + H2O + Nitrite  (cytosol)
   Genes: none (spontaneous)

6. N  2 methyl 3 5 dinitrophenyl  4 methyl 3 5 dinitroaniline extrusion pump (MDNTHAep)
   N 2 methyl 3 5 dinitrophenyl 4 methyl 3 5 dinitroaniline [cytosol] + H+ [periplasm] -> N 2 methyl 3 5 dinitrophenyl 4 methyl 3 5 dinitroaniline [extracellular space] + H+ [cytosol]
   Genes: bin4_fa_42

7. TNT nitroreductase Meisenheimer monohydride complex forming (TNTR3)
   H+ + NADPH + 2 2 4 6 Trinitrotoluene -> NADP+ + 2 2 4 6 Trinitrotoluene Meisenheimer monohydride complex  (cytosol)

8. TNT nitroreductase Meisenheimer dihydride complex forming (TNTR4)
   H+ + NADPH + 2 2 4 6 Trinitrotoluene Meisenheimer monohydride complex -> NADP+ + 2 2 4 6 trinitrotoluene Meisenheimer dihydride complex  (cytosol)

9. 2 4 6 trinitrotoluene extrusion pump (TNTep)
   H+ [periplasm] + 2 4 6 Trinitrotoluene [cytosol] -> H+ [cytosol] + 2 4 6 Trinitrotoluene [extracellular space]
   Genes: bin4_fa_42